Model Exported from COBRA Toolbox (hongzhonglu/yeast_GEM_multi_omics_analysis): Transport [c, er]
Organism: Saccharomyces cerevisiae S288C
26 reactions and 2 genes.

reaction | equation | compartment | EC | gene rule | PMID
1D-myo-inositol 1-phosphate transport | 1D-myo-inositol 1-phosphate (s_0127) <-> 1D-myo-inositol 1-phosphate (s_0126) | cytoplasm | - | - | -
ADP transport | ADP (s_0394) <-> ADP (s_0395) | cytoplasm | - | - | -
ATP transport | ATP (s_0434) <-> ATP (s_0435) | cytoplasm | - | - | -
CO2 transport | CO2 (s_0456) <-> CO2 (s_0457) | cytoplasm | - | - | -
coenzyme A transport | CoA (s_0529) <-> CoA (s_0530) | cytoplasm | - | - | -
dolichol phosphate transport | dolichyl phosphate (s_0645) <-> dolichyl phosphate (s_0646) | cytoplasm | - | - | -
ergosta-5,6,22,24,(28)-tetraen-3beta-ol transport | ergosta-5,7,22,24(28)-tetraen-3beta-ol (s_0662) <-> ergosta-5,7,22,24(28)-tetraen-3beta-ol (s_0663) | cytoplasm | - | - | -
ergosterol transport | ergosterol (s_0667) <-> ergosterol (s_0666) | cytoplasm | - | - | -
H+ diffusion | H+ (s_0794) <-> H+ (s_0795) | cytoplasm | - | - | -
hexacosanoyl-CoA transport | hexacosanoyl-CoA (s_0816) <-> hexacosanoyl-CoA (s_0817) | cytoplasm | - | - | -
mannan transport | mannan (s_1107) <-> mannan (s_1108) | cytoplasm | - | - | -
NADP(+) transport | NADP(+) (s_1207) <-> NADP(+) (s_1208) | cytoplasm | - | - | -
NADPH transport | NADPH (s_1212) <-> NADPH (s_1213) | cytoplasm | - | - | -
O2 transport | oxygen (s_1275) <-> oxygen (s_1276) | cytoplasm | - | - | -
palmitoyl-CoA transport | palmitoyl-CoA (s_1302) <-> palmitoyl-CoA (s_1303) | cytoplasm | - | - | -
squalene transport | squalene (s_1447) <-> squalene (s_1448) | cytoplasm | - | - | -
squalene-2,3-epoxide transport | (S)-2,3-epoxysqualene (s_0038) <-> (S)-2,3-epoxysqualene (s_0037) | cytoplasm | - | - | -
tetracosanoyl-CoA transport | tetracosanoyl-CoA (s_1479) <-> tetracosanoyl-CoA (s_1480) | cytoplasm | - | - | -
water diffusion | H2O (s_0803) <-> H2O (s_0804) | cytoplasm | - | AQY2 [YLL052C] or AQY1 [YPR192W] | -
long-chain base transport | long-chain base backbone (s_3726) -> long-chain base backbone (s_3727) | cytoplasm | - | - | -
long-chain base phosphate transport | long-chain base phosphate backbone (s_3728) -> long-chain base phosphate backbone (s_3729) | cytoplasm | - | - | -
acetate transport | acetate (s_0362) <-> acetate (s_0363) | cytoplasm | - | - | -
O-phosphoethanolamine transport | H+ (s_0794) + O-phosphoethanolamine (s_1239) <-> H+ (s_0795) + O-phosphoethanolamine (s_1240) | cytoplasm | - | - | -
UMP transport | UMP (s_1545) <-> UMP (s_3781) | cytoplasm | - | - | -
glutathione transport | glutathione (s_0750) <-> glutathione (s_3831) | cytoplasm | - | - | -
UDP-D-glucose transport | UDP-D-glucose (s_1543) <-> UDP-D-glucose (s_4015) | cytoplasm | - | - | -